One subsystem of SRR9220801.asm1 (Gibbons-Lab/2021_microbiome_course_data), a genome-scale metabolic model of an organism or community that the file does not name: 20 reactions and 46 genes.
The model file names no subsystems; reactions are grouped by the subsystem or pathway that their identifiers have in BiGG, VMH, KEGG or MetaCyc, so a group may be only a fragment of its pathway.

1. AADb
   Acetate + ATP <-> Acetyl-adenylate + Diphosphate  (cytosol)
   Genes: k141_43_135

2. AADa
   Acetyl-adenylate + Coenzyme A <-> Acetyl-CoA + AMP  (cytosol)
   Genes: k141_43_135

3. Acetaldehyde dehydrogenase (acetylating), EC 1.2.1.10
   Acetaldehyde + Coenzyme A + Nicotinamide adenine dinucleotide <-> Acetyl-CoA + H+ + Nicotinamide adenine dinucleotide - reduced  (cytosol)
   Genes: k141_123_23 or k141_253_2 or k141_273_10 or k141_288_43

4. Phosphotransacetylase, EC 2.3.1.8
   Acetyl-CoA + Phosphate <-> Acetyl phosphate + Coenzyme A  (cytosol)
   Genes: k141_109_21 or k141_138_4 or k141_288_46

5. Acetate kinase, EC 2.7.2.1, 2.7.2.15
   Acetate + ATP <-> Acetyl phosphate + ADP  (cytosol)
   Genes: k141_109_20 or k141_120_9 or k141_214_35 or k141_89_23

6. Succinyl-CoA:acetate CoA transferase, EC 2.8.3.18
   Acetate + Succinyl-CoA <-> Acetyl-CoA + Succinate  (cytosol)
   Genes: k141_90_4

7. 2-alpha-Hydroxyethylthiamine diphosphate lipoamide
   Hydroxy ethyl Thiamin diphosphate + Lipoamide <-> S-Acetyldihydrolipoamide + Thiamine diphosphate  (cytosol)
   Genes: k141_302_23

8. Acetyl-CoA synthetase, EC 6.2.1.1
   Acetate + ATP + Coenzyme A -> Acetyl-CoA + AMP + Diphosphate  (cytosol)
   Genes: k141_43_135

9. Alcohol dehydrogenase (L-lactaldehyde), EC 1.1.1.21, 1.1.1.6, 1.1.1.78
   L-Lactaldehyde + Nicotinamide adenine dinucleotide <-> H+ + Methylglyoxal + Nicotinamide adenine dinucleotide - reduced  (cytosol)
   Genes: k141_243_28 or k141_273_15

10. Aldose reductase (acetol)
   Acetol cytosol + H+ + Nicotinamide adenine dinucleotide phosphate - reduced -> (S)-Propane-1,2-diol + Nicotinamide adenine dinucleotide phosphate  (cytosol)
   Genes: k141_120_3 or k141_123_24

11. (S)-Malate:(acceptor) oxidoreductase, EC 1.1.5.4
   Flavin adenine dinucleotide oxidized + L-Malate -> Flavin adenine dinucleotide reduced + Oxaloacetate  (cytosol)
   Genes: k141_115_20

12. Oxaloacetate decarboxylase, EC 1.1.1.38, 1.1.1.40, 4.1.1.3
   H+ + Oxaloacetate -> CO2 + Pyruvate  (cytosol)
   Genes: k141_138_4 or k141_214_36

13. D-lactate dehydrogenase, EC 1.1.1.28
   D-Lactate + Nicotinamide adenine dinucleotide <-> H+ + Nicotinamide adenine dinucleotide - reduced + Pyruvate  (cytosol)
   Genes: k141_238_4 or k141_24_7 or k141_68_18 or k141_76_137

14. Pyruvate formate lyase, EC 2.3.1.54
   Coenzyme A + Pyruvate -> Acetyl-CoA + Formate  (cytosol)
   Genes: k141_120_15 or k141_249_60 or k141_45_6 or (k141_120_15 and k141_120_16) or (k141_120_16 and k141_75_56) or (k141_125_55 and k141_125_56) or (k141_249_60 and k141_45_7) or (k141_45_6 and k141_45_7) or (k141_45_7 and k141_89_24) or (k141_75_56 and k141_75_57) or (k141_249_60 and k141_45_6 and k141_45_7)

15. Pyruvate flavodoxin oxidoreductase, EC 1.2.7.-, 1.2.7.1
   Coenzyme A + Flavodoxin (oxidized) - obsolete + H+ + Pyruvate -> Acetyl-CoA + CO2 + Flavodoxin (reduced) - obsolete  (cytosol)
   Genes: (k141_226_24 and k141_238_7) or (k141_238_7 and k141_90_30)

16. D-Lactaldehyde NAD+ oxidoreductase (glutathione-formylating)
   Reduced glutathione + D-Lactaldehyde + Nicotinamide adenine dinucleotide <-> H+ + (R)-S-Lactoylglutathione + Nicotinamide adenine dinucleotide - reduced  (cytosol)
   Genes: k141_273_15

17. L LACD
   2 Ferricytochrome c C42H52FeN8O6S2 + L-Lactate -> 2 Ferrocytochrome c C42H53FeN8O6S2 + Pyruvate  (cytosol)
   Genes: k141_319_4

18. Sodium transport out via ABC system, EC 3.6.3.15, 3.6.3.7
   ATP [cytosol] + H2O [cytosol] + Sodium [cytosol] -> ADP [cytosol] + H+ [cytosol] + Sodium [extracellular space] + Phosphate [cytosol]
   Genes: k141_222_152

19. Alcohol dehydrogenase  reverse rxn  acetaldehyde   ethanol, EC 1.1.1.1, 1.1.1.71
   Acetaldehyde + H+ + Nicotinamide adenine dinucleotide - reduced <-> Ethanol + Nicotinamide adenine dinucleotide  (cytosol)
   Genes: k141_148_22 or k141_156_10 or k141_249_24 or k141_264_11 or k141_273_15 or k141_63_13 or k141_78_22

20. Alcohol dehydrogenase (ethanol), EC 1.1.1.1, 1.1.1.71
   Ethanol + Nicotinamide adenine dinucleotide <-> Acetaldehyde + H+ + Nicotinamide adenine dinucleotide - reduced  (cytosol)
   Genes: k141_120_3 or k141_156_10 or k141_253_2 or k141_264_11 or k141_273_15 or k141_288_41

Genes: k141_43_135, k141_123_23, k141_253_2, k141_273_10, k141_288_43, k141_109_20, k141_120_9, k141_214_35, k141_89_23, k141_302_23, k141_243_28, k141_273_15, k141_148_22, k141_156_10, k141_249_24, k141_264_11, k141_63_13, k141_78_22, k141_120_3, k141_288_41, k141_123_24, k141_115_20, k141_238_4, k141_24_7, k141_68_18, k141_76_137, k141_319_4, k141_222_152, k141_138_4, k141_214_36, k141_120_15, k141_249_60, k141_45_6, k141_120_16, k141_75_56, k141_125_55, k141_125_56, k141_45_7, k141_89_24, k141_75_57, k141_226_24, k141_238_7, k141_90_30, k141_109_21, k141_288_46, k141_90_4

Subsystem: Pyruvate metabolism